Lysine biosynthesis in an organism or community that the file does not name
Subsystem of SRR9275106.asm1 (Gibbons-Lab/2021_microbiome_course_data), a genome-scale metabolic model of an organism or community that the file does not name. It holds 6 reactions and 3 genes.
The model file names no subsystems; reactions are grouped by the subsystem or pathway that their identifiers have in BiGG, VMH, KEGG or MetaCyc, so a group may be only a fragment of its pathway.

1. E N-acetyl-L,L-diaminopimelate aminotransferase, EC 2.6.1.-
   L-Glutamate + N-Acetyl-L-2-amino-6-oxopimelate <=> 2-Oxoglutarate + N6-Acetyl-LL-2,6-diaminoheptanedioate  (cytosol)
   Genes: k141_59_200
   Rhea 25315, 25316; KEGG R04467; MetaNetX MNXR95434

2. AACT
   Acetyl-CoA + 2-Oxoglutarate + H2O + 2 H+ <=> CoA + 2 Hydroxybutane 1 2 4 tricarboxylate C7H7O7  (cytosol)

3. HCITI
   2 Hydroxybutane 1 2 4 tricarboxylate C7H7O7 <=> Homoisocitrate C7H7O7  (cytosol)

4. HICITD
   Homoisocitrate C7H7O7 + NAD+ <=> 2 Oxoadipate + CO2 + 3 H+ + NADH  (cytosol)

5. N-acetyl-L,L-diaminopimelate deacetylase, EC 3.5.1.47
   H2O + N6-Acetyl-LL-2,6-diaminoheptanedioate <=> LL-2,6-Diaminoheptanedioate + Acetate  (cytosol)
   Genes: k141_63_222
   Rhea 20405, 20406; KEGG R02733; MetaNetX MNXR97140

6. Dihydrodipicolinate reductase (NADH) reversible, EC 1.3.1.26
   2,3-Dihydrodipicolinate + H+ + NADH => NAD+ + 2,3,4,5-Tetrahydrodipicolinate  (cytosol)
   Genes: k141_26_14
   MetaNetX MNXR134417

Genes: k141_59_200, k141_63_222, k141_26_14